bin_15_metaspades (gzampieri/coco_paper): Glyoxylate and dicarboxylate metabolism
Organism: an organism or community that the file does not name
3 reactions and 1 gene.
The model file names no subsystems; reactions are grouped by the subsystem or pathway that their identifiers have in BiGG, VMH, KEGG or MetaCyc, so a group may be only a fragment of its pathway.

- Glycolate + O2 → Glyoxylate + Hydrogen peroxide in the cytosol. Glycolate oxidase (EC 1.1.3.15), encoded by bin_15_metaspades__11_36.
- Glyoxylate + H2O + Nicotinamide adenine dinucleotide → 2 H+ + Nicotinamide adenine dinucleotide - reduced + Oxalate in the cytosol. Glyoxylate oxidase, no gene assigned.
- Glyoxylate + L-Serine ⇌ Glycine + Hydroxypyruvate in the cytosol. Serine-glyoxilate aminotransferase (EC 2.6.1.45), no gene assigned.